One subsystem of Rhizobium_leguminosarum_bv._viciae_3841_SEED_model (yw595/SEED), a genome-scale metabolic model of Rhizobium johnstonii 3841: 6 reactions and 9 genes.

1. Deoxyguanosine:orthophosphate ribosyltransferase, EC 2.4.2.4
   Phosphate + H+ + Deoxyguanosine <=> Guanine + deoxyribose-1-phosphate  (cytosol)
   Genes: peg.219

2. Deoxyadenosine:orthophosphate ribosyltransferase, EC 2.4.2.4
   Phosphate + H+ + Deoxyadenosine <=> Adenine + deoxyribose-1-phosphate  (cytosol)
   Genes: peg.219

3. 2-Deoxy-D-ribose 1-phosphate 1,5-phosphomutase, EC 5.4.2.7
   deoxyribose-1-phosphate <=> deoxyribose-5-phosphate  (cytosol)
   Genes: peg.225

4. 2-Deoxy-D-ribose-5-phosphate acetaldehyde-lyase, EC 4.1.2.4
   deoxyribose-5-phosphate <=> Acetaldehyde + Glyceraldehyde3-phosphate  (cytosol)
   Genes: (peg.220) or (peg.2836)

5. Deoxyribokinase, EC 2.7.1.15
   ADP + deoxyribose-5-phosphate <=> ATP + Thyminose  (cytosol)
   Genes: (peg.2839) or (peg.454) or (peg.5718) or (peg.5736) or (peg.7184)

6. D-Ribose 1,5-phosphomutase, EC 5.4.2.7
   Ribose 1-phosphate <=> ribose-5-phosphate  (cytosol)
   Genes: peg.225

Subsystem: Deoxyribose and Deoxynucleoside Catabolism